One subsystem of Lactobacillus johnsonii ATCC 33200 (Tjmoutinho/Lactobacillus), a genome-scale metabolic model of Lactobacillus johnsonii ATCC 33200: 4 reactions and 6 genes.
The model file names no subsystems; reactions are grouped by the subsystem or pathway that their identifiers have in BiGG, VMH, KEGG or MetaCyc, so a group may be only a fragment of its pathway.

- H2O + 5-Methylthioadenosine <-> Adenine + 5-Methylthio-D-ribose in the cytosol. Methylthioadenosine methylthioribohydrolase (EC 3.2.2.16, 3.2.2.9), encoded by 525330_._7_._peg_._1619 and 525330_._7_._peg_._1619.
- H2O + S-Adenosyl-homocysteine <-> Adenine + S-Ribosylhomocysteine in the cytosol. S-Adenosyl-L-homocysteine homocysteinylribohydrolase (EC 3.2.2.9), encoded by 525330_._7_._peg_._1619 and 525330_._7_._peg_._1619.
- H2O + ATP + L-Methionine -> Phosphate + PPi + S-Adenosyl-L-methionine + H+ in the cytosol. ATP:L-methionine S-adenosyltransferase (EC 2.5.1.6), encoded by 525330_._7_._peg_._445.
- NAD + 3-Mercaptolactate <-> NADH + H+ + Mercaptopyruvate in the cytosol. 3-Mercaptolactate:NAD+ oxidoreductase (EC 1.1.1.27), encoded by 525330_._7_._peg_._1339 or 525330_._7_._peg_._1730 or 525330_._7_._peg_._264 or 525330_._7_._peg_._437.

Genes: 525330_._7_._peg_._1619, 525330_._7_._peg_._445, 525330_._7_._peg_._1339, 525330_._7_._peg_._1730, 525330_._7_._peg_._264, 525330_._7_._peg_._437

Subsystem: Cysteine and methionine metabolism